A KEGG organism pathway
Organism: Salmonella enterica subsp. enterica serovar Cubana (Prokaryotes > Bacteria > Enterobacteria > Salmonella)
The steps and any description are KEGG's general ones. This genome's genes are matched to them by orthology.

[Reaction sequence 1]
1. Acetyl-[acyl-carrier protein] + Malonyl-[acyl-carrier protein] => Acetoacetyl-[acp]. Acetyl-[acyl-carrier protein] + Malonyl-[acyl-carrier protein] <=> Acetoacetyl-[acp] + CO2 + Acyl-carrier protein (R04355, EC 2.3.1.179, 2.3.1.41). Catalysed by 3-oxoacyl-[acyl-carrier-protein] synthase I: CFSAN002050_18820; 3-oxoacyl-[acyl-carrier-protein] synthase II: CFSAN002050_12375.
2. Acetoacetyl-[acp] <=> (3R)-3-Hydroxybutanoyl-[acyl-carrier protein]. (3R)-3-Hydroxybutanoyl-[acyl-carrier protein] + NADP+ <=> Acetoacetyl-[acp] + NADPH + H+ (R04533, EC 1.1.1.100). Catalysed by 3-oxoacyl-[acyl-carrier protein] reductase: fabG (CFSAN002050_12365).
3. (3R)-3-Hydroxybutanoyl-[acyl-carrier protein] <=> But-2-enoyl-[acyl-carrier protein]. (3R)-3-Hydroxybutanoyl-[acyl-carrier protein] <=> But-2-enoyl-[acyl-carrier protein] + H2O (R04428, EC 4.2.1.59). Catalysed by 3-hydroxyacyl-[acyl-carrier protein] dehydratase / trans-2-decenoyl-[acyl-carrier protein] isomerase: CFSAN002050_11725; 3-hydroxyacyl-[acyl-carrier-protein] dehydratase: CFSAN002050_07675.
4. But-2-enoyl-[acyl-carrier protein] <=> Butyryl-[acp]. Butyryl-[acp] + NAD+ <=> But-2-enoyl-[acyl-carrier protein] + NADH + H+ (R04429, EC 1.3.1.9). Catalysed by enoyl-[acyl-carrier protein] reductase I: CFSAN002050_14955. Alternatively: Butyryl-[acp] + NADP+ <=> But-2-enoyl-[acyl-carrier protein] + NADPH + H+ (R04430, EC 1.3.1.10). Catalysed by enoyl-[acyl-carrier protein] reductase I: CFSAN002050_14955.
5. Butyryl-[acp] + Malonyl-[acyl-carrier protein] => 3-Oxohexanoyl-[acp]. Butyryl-[acp] + Malonyl-[acyl-carrier protein] <=> 3-Oxohexanoyl-[acp] + CO2 + Acyl-carrier protein (R04952, EC 2.3.1.179, 2.3.1.41). Catalysed by 3-oxoacyl-[acyl-carrier-protein] synthase I: CFSAN002050_18820; 3-oxoacyl-[acyl-carrier-protein] synthase II: CFSAN002050_12375.
6. 3-Oxohexanoyl-[acp] <=> (3R)-3-Hydroxyhexanoyl-[acyl-carrier protein]. (3R)-3-Hydroxyhexanoyl-[acyl-carrier protein] + NADP+ <=> 3-Oxohexanoyl-[acp] + NADPH + H+ (R04953, EC 1.1.1.100). Catalysed by 3-oxoacyl-[acyl-carrier protein] reductase: fabG.
7. (3R)-3-Hydroxyhexanoyl-[acyl-carrier protein] <=> trans-Hex-2-enoyl-[acp]. (3R)-3-Hydroxyhexanoyl-[acyl-carrier protein] <=> trans-Hex-2-enoyl-[acp] + H2O (R04954, EC 4.2.1.59). Catalysed by 3-hydroxyacyl-[acyl-carrier protein] dehydratase / trans-2-decenoyl-[acyl-carrier protein] isomerase: CFSAN002050_11725; 3-hydroxyacyl-[acyl-carrier-protein] dehydratase: CFSAN002050_07675.
8. trans-Hex-2-enoyl-[acp] <=> Hexanoyl-[acp]. Hexanoyl-[acp] + NAD+ <=> trans-Hex-2-enoyl-[acp] + NADH + H+ (R04955, EC 1.3.1.9). Catalysed by enoyl-[acyl-carrier protein] reductase I: CFSAN002050_14955. Alternatively: Hexanoyl-[acp] + NADP+ <=> trans-Hex-2-enoyl-[acp] + NADPH + H+ (R04956, EC 1.3.1.10). Catalysed by enoyl-[acyl-carrier protein] reductase I: CFSAN002050_14955.
9. Hexanoyl-[acp] + Malonyl-[acyl-carrier protein] => 3-Oxooctanoyl-[acp]. Hexanoyl-[acp] + Malonyl-[acyl-carrier protein] <=> 3-Oxooctanoyl-[acp] + CO2 + Acyl-carrier protein (R04957, EC 2.3.1.179, 2.3.1.41). Catalysed by 3-oxoacyl-[acyl-carrier-protein] synthase I: CFSAN002050_18820; 3-oxoacyl-[acyl-carrier-protein] synthase II: CFSAN002050_12375.
10. 3-Oxooctanoyl-[acp] <=> (3R)-3-Hydroxyoctanoyl-[acyl-carrier protein]. (3R)-3-Hydroxyoctanoyl-[acyl-carrier protein] + NADP+ <=> 3-Oxooctanoyl-[acp] + NADPH + H+ (R04536, EC 1.1.1.100). Catalysed by 3-oxoacyl-[acyl-carrier protein] reductase: fabG.
11. (3R)-3-Hydroxyoctanoyl-[acyl-carrier protein] <=> trans-Oct-2-enoyl-[acp]. (3R)-3-Hydroxyoctanoyl-[acyl-carrier protein] <=> trans-Oct-2-enoyl-[acp] + H2O (R04537, EC 4.2.1.59). Catalysed by 3-hydroxyacyl-[acyl-carrier protein] dehydratase / trans-2-decenoyl-[acyl-carrier protein] isomerase: CFSAN002050_11725; 3-hydroxyacyl-[acyl-carrier-protein] dehydratase: CFSAN002050_07675.
12. trans-Oct-2-enoyl-[acp] <=> Octanoyl-[acp]. Octanoyl-[acp] + NAD+ <=> trans-Oct-2-enoyl-[acp] + NADH + H+ (R04958, EC 1.3.1.9). Catalysed by enoyl-[acyl-carrier protein] reductase I: CFSAN002050_14955. Alternatively: Octanoyl-[acp] + NADP+ <=> trans-Oct-2-enoyl-[acp] + NADPH + H+ (R04959, EC 1.3.1.10). Catalysed by enoyl-[acyl-carrier protein] reductase I: CFSAN002050_14955.
13. Octanoyl-[acp] + Malonyl-[acyl-carrier protein] => 3-Oxodecanoyl-[acp]. Octanoyl-[acp] + Malonyl-[acyl-carrier protein] <=> 3-Oxodecanoyl-[acp] + CO2 + Acyl-carrier protein (R04960, EC 2.3.1.179, 2.3.1.41). Catalysed by 3-oxoacyl-[acyl-carrier-protein] synthase I: CFSAN002050_18820; 3-oxoacyl-[acyl-carrier-protein] synthase II: CFSAN002050_12375.
14. 3-Oxodecanoyl-[acp] <=> (3R)-3-Hydroxydecanoyl-[acyl-carrier protein]. (3R)-3-Hydroxydecanoyl-[acyl-carrier protein] + NADP+ <=> 3-Oxodecanoyl-[acp] + NADPH (R04534, EC 1.1.1.100). Catalysed by 3-oxoacyl-[acyl-carrier protein] reductase: fabG.
15. (3R)-3-Hydroxydecanoyl-[acyl-carrier protein] <=> trans-Dec-2-enoyl-[acp]. (3R)-3-Hydroxydecanoyl-[acyl-carrier protein] <=> trans-Dec-2-enoyl-[acp] + H2O (R04535, EC 4.2.1.59). Catalysed by 3-hydroxyacyl-[acyl-carrier protein] dehydratase / trans-2-decenoyl-[acyl-carrier protein] isomerase: CFSAN002050_11725; 3-hydroxyacyl-[acyl-carrier-protein] dehydratase: CFSAN002050_07675.
16. trans-Dec-2-enoyl-[acp] <=> Decanoyl-[acp]. Decanoyl-[acp] + NAD+ <=> trans-Dec-2-enoyl-[acp] + NADH + H+ (R04961, EC 1.3.1.9). Catalysed by enoyl-[acyl-carrier protein] reductase I: CFSAN002050_14955. Alternatively: Decanoyl-[acp] + NADP+ <=> trans-Dec-2-enoyl-[acp] + NADPH + H+ (R04962, EC 1.3.1.10). Catalysed by enoyl-[acyl-carrier protein] reductase I: CFSAN002050_14955.
17. Decanoyl-[acp] + Malonyl-[acyl-carrier protein] => 3-Oxododecanoyl-[acp]. Decanoyl-[acp] + Malonyl-[acyl-carrier protein] <=> 3-Oxododecanoyl-[acp] + CO2 + Acyl-carrier protein (R04963, EC 2.3.1.179, 2.3.1.41). Catalysed by 3-oxoacyl-[acyl-carrier-protein] synthase I: CFSAN002050_18820; 3-oxoacyl-[acyl-carrier-protein] synthase II: CFSAN002050_12375.
18. 3-Oxododecanoyl-[acp] <=> (3R)-3-Hydroxydodecanoyl-[acyl-carrier protein]. (3R)-3-Hydroxydodecanoyl-[acyl-carrier protein] + NADP+ <=> 3-Oxododecanoyl-[acp] + NADPH + H+ (R04964, EC 1.1.1.100). Catalysed by 3-oxoacyl-[acyl-carrier protein] reductase: fabG.
19. (3R)-3-Hydroxydodecanoyl-[acyl-carrier protein] <=> trans-Dodec-2-enoyl-[acp]. (3R)-3-Hydroxydodecanoyl-[acyl-carrier protein] <=> trans-Dodec-2-enoyl-[acp] + H2O (R04965, EC 4.2.1.59). Catalysed by 3-hydroxyacyl-[acyl-carrier protein] dehydratase / trans-2-decenoyl-[acyl-carrier protein] isomerase: CFSAN002050_11725; 3-hydroxyacyl-[acyl-carrier-protein] dehydratase: CFSAN002050_07675.
20. trans-Dodec-2-enoyl-[acp] <=> Dodecanoyl-[acyl-carrier protein]. Dodecanoyl-[acyl-carrier protein] + NAD+ <=> trans-Dodec-2-enoyl-[acp] + NADH + H+ (R04724, EC 1.3.1.9). Catalysed by enoyl-[acyl-carrier protein] reductase I: CFSAN002050_14955. Alternatively: Dodecanoyl-[acyl-carrier protein] + NADP+ <=> trans-Dodec-2-enoyl-[acp] + NADPH + H+ (R04725, EC 1.3.1.10). Catalysed by enoyl-[acyl-carrier protein] reductase I: CFSAN002050_14955.
21. Dodecanoyl-[acyl-carrier protein] + Malonyl-[acyl-carrier protein] => 3-Oxotetradecanoyl-[acp]. Dodecanoyl-[acyl-carrier protein] + Malonyl-[acyl-carrier protein] <=> 3-Oxotetradecanoyl-[acp] + CO2 + Acyl-carrier protein (R04726, EC 2.3.1.179, 2.3.1.41). Catalysed by 3-oxoacyl-[acyl-carrier-protein] synthase I: CFSAN002050_18820; 3-oxoacyl-[acyl-carrier-protein] synthase II: CFSAN002050_12375.
22. 3-Oxotetradecanoyl-[acp] <=> (3R)-3-Hydroxytetradecanoyl-[acyl-carrier protein]. (3R)-3-Hydroxytetradecanoyl-[acyl-carrier protein] + NADP+ <=> 3-Oxotetradecanoyl-[acp] + NADPH + H+ (R04566, EC 1.1.1.100). Catalysed by 3-oxoacyl-[acyl-carrier protein] reductase: fabG.
23. (3R)-3-Hydroxytetradecanoyl-[acyl-carrier protein] <=> trans-Tetradec-2-enoyl-[acp]. (3R)-3-Hydroxytetradecanoyl-[acyl-carrier protein] <=> trans-Tetradec-2-enoyl-[acp] + H2O (R04568, EC 4.2.1.59). Catalysed by 3-hydroxyacyl-[acyl-carrier protein] dehydratase / trans-2-decenoyl-[acyl-carrier protein] isomerase: CFSAN002050_11725; 3-hydroxyacyl-[acyl-carrier-protein] dehydratase: CFSAN002050_07675.
24. trans-Tetradec-2-enoyl-[acp] <=> Tetradecanoyl-[acp]. Tetradecanoyl-[acp] + NAD+ <=> trans-Tetradec-2-enoyl-[acp] + NADH + H+ (R04966, EC 1.3.1.9). Catalysed by enoyl-[acyl-carrier protein] reductase I: CFSAN002050_14955. Alternatively: Tetradecanoyl-[acp] + NADP+ <=> trans-Tetradec-2-enoyl-[acp] + NADPH + H+ (R04967, EC 1.3.1.10). Catalysed by enoyl-[acyl-carrier protein] reductase I: CFSAN002050_14955.
25. Tetradecanoyl-[acp] + Malonyl-[acyl-carrier protein] => 3-Oxohexadecanoyl-[acp]. Tetradecanoyl-[acp] + Malonyl-[acyl-carrier protein] <=> 3-Oxohexadecanoyl-[acp] + CO2 + Acyl-carrier protein (R04968, EC 2.3.1.179, 2.3.1.41). Catalysed by 3-oxoacyl-[acyl-carrier-protein] synthase I: CFSAN002050_18820; 3-oxoacyl-[acyl-carrier-protein] synthase II: CFSAN002050_12375.
26. 3-Oxohexadecanoyl-[acp] <=> (3R)-3-Hydroxypalmitoyl-[acyl-carrier protein]. (3R)-3-Hydroxypalmitoyl-[acyl-carrier protein] + NADP+ <=> 3-Oxohexadecanoyl-[acp] + NADPH + H+ (R04543, EC 1.1.1.100). Catalysed by 3-oxoacyl-[acyl-carrier protein] reductase: fabG.
27. (3R)-3-Hydroxypalmitoyl-[acyl-carrier protein] <=> trans-Hexadec-2-enoyl-[acp]. (3R)-3-Hydroxypalmitoyl-[acyl-carrier protein] <=> trans-Hexadec-2-enoyl-[acp] + H2O (R04544, EC 4.2.1.59). Catalysed by 3-hydroxyacyl-[acyl-carrier protein] dehydratase / trans-2-decenoyl-[acyl-carrier protein] isomerase: CFSAN002050_11725; 3-hydroxyacyl-[acyl-carrier-protein] dehydratase: CFSAN002050_07675.
28. trans-Hexadec-2-enoyl-[acp] <=> Hexadecanoyl-[acp]. Hexadecanoyl-[acp] + NAD+ <=> trans-Hexadec-2-enoyl-[acp] + NADH + H+ (R04969, EC 1.3.1.9). Catalysed by enoyl-[acyl-carrier protein] reductase I: CFSAN002050_14955. Alternatively: Hexadecanoyl-[acp] + NADP+ <=> trans-Hexadec-2-enoyl-[acp] + NADPH + H+ (R04970, EC 1.3.1.10). Catalysed by enoyl-[acyl-carrier protein] reductase I: CFSAN002050_14955.

[Reaction sequence 2 (genes listed for only part of it)]
1. Acetyl-CoA <=> Malonyl-CoA. ATP + Acetyl-CoA + HCO3- <=> ADP + Orthophosphate + Malonyl-CoA (R00742, EC 6.4.1.2). Catalysed by acetyl-CoA carboxylase, biotin carboxylase subunit: CFSAN002050_23870; acetyl-CoA carboxylase carboxyl transferase subunit alpha: CFSAN002050_07700; acetyl-CoA carboxylase carboxyl transferase subunit beta: CFSAN002050_18765; acetyl-CoA carboxylase biotin carboxyl carrier protein: CFSAN002050_23865.
2. Malonyl-CoA => Malonyl-[acyl-carrier protein]. Malonyl-CoA + Acyl-carrier protein <=> CoA + Malonyl-[acyl-carrier protein] (R01626, EC 2.3.1.39). Catalysed by [acyl-carrier-protein] S-malonyltransferase: CFSAN002050_12360.
3. From the substrate of step 1: Acetyl-CoA => Acetyl-[acyl-carrier protein]. Reaction R01624. No gene is listed for this step.
4. Acetyl-[acyl-carrier protein] + Malonyl-[acyl-carrier protein] => Acetoacetyl-[acp]. Reaction R04355 (CFSAN002050_18820, CFSAN002050_12375), as in step 1 of reaction sequence 1.
Alternative to steps 3-4: Acetyl-CoA + Malonyl-[acyl-carrier protein] => Acetoacetyl-[acp]. Acetyl-CoA + Malonyl-[acyl-carrier protein] <=> Acetoacetyl-[acp] + CoA + CO2 (R10707, EC 2.3.1.180). Catalysed by 3-oxoacyl-[acyl-carrier-protein] synthase III: CFSAN002050_12355.

[Further reactions]
Hexadecanoic acid => Palmitoyl-CoA. ATP + Hexadecanoic acid + CoA <=> AMP + Palmitoyl-CoA + Diphosphate (R01280, EC 6.2.1.3). Catalysed by long-chain-fatty-acid---CoA ligase: CFSAN002050_15570.
Acyl-[acyl-carrier protein] + Malonyl-[acyl-carrier protein] => 3-Oxoacyl-[acyl-carrier protein]. Acyl-[acyl-carrier protein] + Malonyl-[acyl-carrier protein] <=> 3-Oxoacyl-[acyl-carrier protein] + CO2 + Acyl-carrier protein (R02768, EC 2.3.1.179, 2.3.1.41). Catalysed by 3-oxoacyl-[acyl-carrier-protein] synthase I: CFSAN002050_18820; 3-oxoacyl-[acyl-carrier-protein] synthase II: CFSAN002050_12375.
3-Oxoacyl-[acyl-carrier protein] <=> (3R)-3-Hydroxyacyl-[acyl-carrier protein]. (3R)-3-Hydroxyacyl-[acyl-carrier protein] + NADP+ <=> 3-Oxoacyl-[acyl-carrier protein] + NADPH + H+ (R02767, EC 1.1.1.100). Catalysed by 3-oxoacyl-[acyl-carrier protein] reductase: fabG.
(3R)-3-Hydroxyacyl-[acyl-carrier protein] <=> trans-2,3-Dehydroacyl-[acyl-carrier protein]. (3R)-3-Hydroxyacyl-[acyl-carrier protein] <=> trans-2,3-Dehydroacyl-[acyl-carrier protein] + H2O (R10208, EC 4.2.1.59). Catalysed by 3-hydroxyacyl-[acyl-carrier protein] dehydratase / trans-2-decenoyl-[acyl-carrier protein] isomerase: CFSAN002050_11725; 3-hydroxyacyl-[acyl-carrier-protein] dehydratase: CFSAN002050_07675.
trans-2,3-Dehydroacyl-[acyl-carrier protein] <=> Acyl-[acyl-carrier protein]. Acyl-[acyl-carrier protein] + NAD+ <=> trans-2,3-Dehydroacyl-[acyl-carrier protein] + NADH + H+ (R01403, EC 1.3.1.9). Catalysed by enoyl-[acyl-carrier protein] reductase I: CFSAN002050_14955.
trans-2,3-Dehydroacyl-[acyl-carrier protein] <=> Acyl-[acyl-carrier protein]. Acyl-[acyl-carrier protein] + NADP+ <=> trans-2,3-Dehydroacyl-[acyl-carrier protein] + NADPH + H+ (R01404, EC 1.3.1.10). Catalysed by enoyl-[acyl-carrier protein] reductase I: CFSAN002050_14955.
Hexadecanoyl-[acp] + Malonyl-[acyl-carrier protein] => 3-Oxostearoyl-[acp]. Hexadecanoyl-[acp] + Malonyl-[acyl-carrier protein] <=> 3-Oxostearoyl-[acp] + Acyl-carrier protein + CO2 (R07762, EC 2.3.1.179, 2.3.1.41). Catalysed by 3-oxoacyl-[acyl-carrier-protein] synthase I: CFSAN002050_18820; 3-oxoacyl-[acyl-carrier-protein] synthase II: CFSAN002050_12375.
3-Oxostearoyl-[acp] <=> (3R)-3-Hydroxyoctadecanoyl-[acyl-carrier protein]. 3-Oxostearoyl-[acp] + NADPH + H+ <=> (3R)-3-Hydroxyoctadecanoyl-[acyl-carrier protein] + NADP+ (R07763, EC 1.1.1.100). Catalysed by 3-oxoacyl-[acyl-carrier protein] reductase: fabG.
(3R)-3-Hydroxyoctadecanoyl-[acyl-carrier protein] <=> (2E)-Octadecenoyl-[acp]. (3R)-3-Hydroxyoctadecanoyl-[acyl-carrier protein] <=> (2E)-Octadecenoyl-[acp] + H2O (R07764, EC 2.3.1.-, 4.2.1.-). Catalysed by 3-hydroxyacyl-[acyl-carrier-protein] dehydratase: CFSAN002050_07675.
(2E)-Octadecenoyl-[acp] <=> Octadecanoyl-[acyl-carrier protein]. (2E)-Octadecenoyl-[acp] + NADH + H+ <=> Octadecanoyl-[acyl-carrier protein] + NAD+ (R07765, EC 1.3.1.9). Catalysed by enoyl-[acyl-carrier protein] reductase I: CFSAN002050_14955.
trans-Dec-2-enoyl-[acp] <=> cis-Dec-3-enoyl-[acp] (R07639, EC 5.3.3.14). Catalysed by 3-hydroxyacyl-[acyl-carrier protein] dehydratase / trans-2-decenoyl-[acyl-carrier protein] isomerase: CFSAN002050_11725.
Long-chain fatty acid => Long-chain acyl-CoA. ATP + Long-chain fatty acid + CoA <=> AMP + Diphosphate + Long-chain acyl-CoA (R00390, EC 6.2.1.3). Catalysed by long-chain-fatty-acid---CoA ligase: CFSAN002050_15570.

[Other genes on the map]
acpP (CFSAN002050_12370): acyl carrier protein [K02078]
iacP (CFSAN002050_20705): acyl carrier protein [K02078]

This pathway is Fatty acid biosynthesis - Salmonella enterica subsp. enterica serovar Cubana.
KEGG pathway seec00061
Class: Metabolism > Lipid metabolism

[Modules complete in this genome]
beta-Oxidation, acyl-CoA synthesis (M00086)
Fatty acid biosynthesis, initiation (M00082)
Fatty acid biosynthesis, elongation (M00083)
